Nitrotoluene degradation in Legionella longbeachae
Subsystem of 450.90 (emmamglass/PATHGENN), a genome-scale metabolic model of Legionella longbeachae. It holds 3 reactions and 1 gene.
The model file names no subsystems; reactions are grouped by the subsystem or pathway that their identifiers have in BiGG, VMH, KEGG or MetaCyc, so a group may be only a fragment of its pathway.
Gene identifiers with a prefix, such as llo:LLO_2142, appear to be sequence matches in KEGG and can belong to other species.

reaction | equation | compartment | EC | gene rule | PMID
rxn07804_c: rxn07804 | Trinitrotoluene + 2 NADPH + 2 H+ <-> 4-Hydroxylamino-2,6-dinitrotoluene + H2O + 2 NADP | cytosol | 1.-.-.- | llo:LLO_2142 | -
rxn07807_c: rxn07807 | 2 NADH + 2 H+ + Trinitrotoluene <-> H2O + 2 NAD + 4-Hydroxylamino-2,6-dinitrotoluene | cytosol | 1.-.-.- | llo:LLO_2142 | -
rxn07832_c: rxn07832 | 2 NADH + 2 H+ + Trinitrotoluene <-> 2-Hydroxylamino-4,6-dinitrotoluene + H2O + 2 NAD | cytosol | 1.-.-.- | llo:LLO_2142 | -